Cardiolipin Biosynthesis CL(14:0/18:1(9Z)/18:1(9Z)/18:3(6Z,9Z,12Z)) (SMP0083072, PW084090)

Organism: Caenorhabditis elegans
Category: Metabolite Pathway / Metabolic

Description
Cardiolipin (CL) is an important component of the inner mitochondrial membrane where it constitutes about 20% of the total lipid composition. It is essential for the optimal function of numerous enzymes that are involved in mitochondrial energy metabolism (Wikipedia). Cardiolipin biosynthesis occurs mainly in the mitochondria, but there also exists an alternative synthesis route for CDP-diacylglycerol that takes place in the endoplasmic reticulum. This second route may supplement this pathway. All membrane-localized enzymes are coloured dark green in the image. First, dihydroxyacetone phosphate (or glycerone phosphate) from glycolysis is used by the cytosolic enzyme glycerol-3-phosphate dehydrogenase [NAD(+)] to synthesize sn-glycerol 3-phosphate. Second, the mitochondrial outer membrane enzyme glycerol-3-phosphate acyltransferase esterifies an acyl-group to the sn-1 position of sn-glycerol 3-phosphate to form 1-acyl-sn-glycerol 3-phosphate (lysophosphatidic acid or LPA). Third, the enzyme 1-acyl-sn-glycerol-3-phosphate acyltransferase converts LPA into phosphatidic acid (PA or 1,2-diacyl-sn-glycerol 3-phosphate) by esterifying an acyl-group to the sn-2 position of the glycerol backbone. PA is then transferred to the inner mitochondrial membrane to continue cardiolipin synthesis. Fourth, magnesium-dependent phosphatidate cytidylyltransferase catalyzes the conversion of PA into CDP-diacylglycerol. Fifth, CDP-diacylglycerol--glycerol-3-phosphate 3-phosphatidyltransferase synthesizes phosphatidylglycerophosphate (PGP). Sixth, phosphatidylglycerophosphatase and protein-tyrosine phosphatase dephosphorylates PGP to form phosphatidylglycerol (PG). Last, cardiolipin synthase catalyzes the synthesis of cardiolipin by transferring a phosphatidyl group from a second CDP-diacylglycerol to PG.

Proteins
Probable glycerol-3-phosphate dehydrogenase 2 (gpdh-2, P34517); Probable cardiolipin synthase (CMP-forming) (crls-1, O01916); Uncharacterized protein (F13D11.3, Q19388); CDP-diacylglycerol--glycerol-3-phosphate 3-phosphatidyltransferase (pgs-1, Q9BL79); Phosphatidate cytidylyltransferase (cdgs-1, P53439); Putative 1-acyl-sn-glycerol-3-phosphate acyltransferase acl-1 (acl-1, Q93841); Probable glycerol-3-phosphate acyltransferase, mitochondrial (acl-6, Q22949)

Metabolites
CDP-DG(14:0/18:1(9Z)); CDP-DG(18:1(9Z)/18:3(6Z,9Z,12Z)); CL(14:0/18:1(9Z)/18:1(9Z)/18:3(6Z,9Z,12Z)); Coenzyme A; Cytidine monophosphate; Cytidine triphosphate; Dihydroxyacetone phosphate; Glycerol 3-phosphate; Hydrogen Ion; LPA(14:0/0:0); NAD; NADH; Oleoyl-CoA; PA(14:0/18:1(9Z)); PG(14:0/18:1(9Z)); PGP(14:0/18:1(9Z)); Phosphate; Pyrophosphate; Tetradecanoyl-CoA; Water

Reactions and transport
1. NADH + Dihydroxyacetone phosphate + Hydrogen Ion => NAD + Glycerol 3-phosphate; enzyme: Glycerol-3-phosphate dehydrogenase [NAD(+)], cytoplasmic (gpdh-2)
2. Tetradecanoyl-CoA + Glycerol 3-phosphate => Coenzyme A + LPA(14:0/0:0); enzyme: Probable glycerol-3-phosphate acyltransferase, mitochondrial (acl-6)
3. Oleoyl-CoA + LPA(14:0/0:0) => Coenzyme A + PA(14:0/18:1(9Z)); enzyme: Putative 1-acyl-sn-glycerol-3-phosphate acyltransferase acl-1 (acl-1)
4. Transport: PA(14:0/18:1(9Z)) [Mitochondrial Outer Membrane] => PA(14:0/18:1(9Z)) [Mitochondrial Inner Membrane]
5. Cytidine triphosphate + PA(14:0/18:1(9Z)) => CDP-DG(14:0/18:1(9Z)) + Pyrophosphate; enzyme: Phosphatidate cytidylyltransferase (cdgs-1); EC 2.7.7.41
6. CDP-DG(14:0/18:1(9Z)) + Glycerol 3-phosphate => Cytidine monophosphate + PGP(14:0/18:1(9Z)); enzyme: CDP-diacylglycerol--glycerol-3-phosphate 3-phosphatidyltransferase (pgs-1); EC 2.7.8.5
7. Water + PGP(14:0/18:1(9Z)) => PG(14:0/18:1(9Z)) + Phosphate; enzyme: Uncharacterized protein (F13D11.3)
8. PG(14:0/18:1(9Z)) + CDP-DG(18:1(9Z)/18:3(6Z,9Z,12Z)) => CL(14:0/18:1(9Z)/18:1(9Z)/18:3(6Z,9Z,12Z)) + Cytidine monophosphate; enzyme: Probable cardiolipin synthase (CMP-forming) (crls-1)

Linked pathways
Glycolysis via Dihydroxyacetone phosphate

References
PMID 22409430, PMID 28978773, PMID 26121959, PMID 7906398, PMID 9851916, PMID 24449268